# Cardiolipin Biosynthesis CL(a-13:0/i-19:0/a-13:0/i-19:0)[rac] (SMP0467145)

Organism: Homo sapiens
Category: Metabolite Pathway / Metabolic

## Description
Cardiolipin (CL) is an important component of the inner mitochondrial membrane where it constitutes about 20% of the total lipid composition. It is essential for the optimal function of numerous enzymes that are involved in mitochondrial energy metabolism (Wikipedia). Cardiolipin biosynthesis occurs mainly in the mitochondria, but there also exists an alternative synthesis route for CDP-diacylglycerol that takes place in the endoplasmic reticulum. This second route may supplement this pathway. All membrane-localized enzymes are coloured dark green in the image. First, dihydroxyacetone phosphate (or glycerone phosphate) from glycolysis is used by the cytosolic enzyme glycerol-3-phosphate dehydrogenase [NAD(+)] to synthesize sn-glycerol 3-phosphate. Second, the mitochondrial outer membrane enzyme glycerol-3-phosphate acyltransferase esterifies an acyl-group to the sn-1 position of sn-glycerol 3-phosphate to form 1-acyl-sn-glycerol 3-phosphate (lysophosphatidic acid or LPA). Third, the enzyme 1-acyl-sn-glycerol-3-phosphate acyltransferase converts LPA into phosphatidic acid (PA or 1,2-diacyl-sn-glycerol 3-phosphate) by esterifying an acyl-group to the sn-2 position of the glycerol backbone. PA is then transferred to the inner mitochondrial membrane to continue cardiolipin synthesis. Fourth, magnesium-dependent phosphatidate cytidylyltransferase catalyzes the conversion of PA into CDP-diacylglycerol. Fifth, CDP-diacylglycerol--glycerol-3-phosphate 3-phosphatidyltransferase synthesizes phosphatidylglycerophosphate (PGP). Sixth, phosphatidylglycerophosphatase and protein-tyrosine phosphatase dephosphorylates PGP to form phosphatidylglycerol (PG). Last, cardiolipin synthase catalyzes the synthesis of cardiolipin by transferring a phosphatidyl group from a second CDP-diacylglycerol to PG. It requires a divalent metal cation cofactor.

## References
PMID 16678169, PMID 21173190, PMID 22409430, PMID 18238778, PMID 16460752, PMID 24549054, PMID 7772607, PMID 14702039, PMID 17974005